AGORA2 Streptococcus mutans TCI 191: Histidine metabolism
Organism: Streptococcus mutans TCI 191
15 reactions and 23 genes.

1. ATP phosphoribosyltransferase (ATPPRT), EC 2.4.2.17
   ATP + 5-Phospho-alpha-D-ribose 1-diphosphate -> Diphosphate + 1-(5-Phosphoribosyl)-ATP  (cytosol)
   Genes: (K9I_RS0105550 or WP_002293658.1) or (unknown gene and (K9I_RS0105555 or WP_002293660.1))

2. phosphoribosyl-ATP pyrophosphatase (PRATPP), EC 3.6.1.31
   Water + 1-(5-Phosphoribosyl)-ATP -> proton + Diphosphate + 1-(5-Phosphoribosyl)-AMP  (cytosol)
   Genes: (K9I_RS0105505 and (WP_002279745.1 or K9I_RS0105510)) or hisE [WP_002263183.1]

3. phosphoribosyl-AMP cyclohydrolase (PRAMPC), EC 3.5.4.19
   Water + 1-(5-Phosphoribosyl)-AMP -> 1-(5-Phosphoribosyl)-5-[(5-phosphoribosylamino)methylideneamino]imidazole-4-carboxamide  (cytosol)
   Genes: K9I_RS0105505 and (K9I_RS0105510 or WP_002279745.1)

4. 1-(5-phosphoribosyl)-5-[(5-phosphoribosylamino)methylideneamino)imidazole-4-carboxamide isomerase (PRMICI), EC 5.3.1.16
   1-(5-Phosphoribosyl)-5-[(5-phosphoribosylamino)methylideneamino]imidazole-4-carboxamide <-> 5-[(5-phospho-1-deoxyribulos-1-ylamino)methylideneamino]-1-(5-phosphoribosyl)imidazole-4-carboxamide  (cytosol)
   Genes: K9I_RS0105520

5. Imidazole-glycerol-3-phosphate synthase (IG3PS), EC 2.4.2.-
   L-glutamine + 5-[(5-phospho-1-deoxyribulos-1-ylamino)methylideneamino]-1-(5-phosphoribosyl)imidazole-4-carboxamide -> 5-Amino-1-(5-Phospho-D-ribosyl)imidazole-4-carboxamide + D-erythro-1-(Imidazol-4-yl)glycerol 3-phosphate + L-glutamate + proton  (cytosol)
   Genes: (WP_002279558.1 or K9I_RS0105515) and K9I_RS0105525

6. imidazoleglycerol-phosphate dehydratase (IGPDH), EC 4.2.1.19
   D-erythro-1-(Imidazol-4-yl)glycerol 3-phosphate -> Water + 3-(Imidazol-4-yl)-2-oxopropyl phosphate  (cytosol)
   Genes: hisB [WP_002263176.1] or K9I_RS0105535

7. Histidinol-phosphate aminotransferase (EC 2.6.1.9) (HSTPTr)
   2-Oxoglutarate + L-Histidinol phosphate <-> L-glutamate + 3-(Imidazol-4-yl)-2-oxopropyl phosphate  (cytosol)
   Genes: K9I_RS0105560 and unknown gene

8. formimidoylglutamase (FGLU), EC 3.5.3.8
   N-Formimidoyl-L-glutamate + Water + proton -> Formamide + L-glutamate  (cytosol)
   Genes: K9I_RS0100205

9. histidinol-phosphatase (HISTP), EC 3.1.3.15
   Water + L-Histidinol phosphate -> L-Histidinol + hydrogenphosphate  (cytosol)
   Genes: K9I_RS0106375

10. histidinol dehydrogenase (HISTD), EC 1.1.1.23
   Water + L-Histidinol + 2 Nicotinamide adenine dinucleotide -> 3 proton + L-histidine + 2 Nicotinamide adenine dinucleotide - reduced  (cytosol)
   Genes: WP_002265597.1 or K9I_RS0105545

11. Histidine Decarboxylase (HISDC), EC 4.1.1.22, 4.1.1.28
   proton + L-histidine -> Carbon dioxide + Histamine  (cytosol)
   Genes: WP_002269225.1 or K9I_RS0103050

12. L-histidinol:NAD+ oxidoreductase (HISTDOX)
   L-Histidinol + Nicotinamide adenine dinucleotide <-> proton + L-Histidinal + Nicotinamide adenine dinucleotide - reduced  (cytosol)
   Genes: (WP_002265597.1 or K9I_RS0105545) or (WP_002265597.1 or K9I_RS0105545)

13. L-histidinal:NAD+ oxidoreductase (HISTLOX)
   Water + L-Histidinal + Nicotinamide adenine dinucleotide -> 2 proton + L-histidine + Nicotinamide adenine dinucleotide - reduced  (cytosol)
   Genes: (WP_002265597.1 or K9I_RS0105545) or (WP_002265597.1 or K9I_RS0105545)

14. iad[c] amidohydrolase (INHINDH), EC 3.5.1.4
   Water + Indole-3-acetamide -> indole-3-acetate + Ammonium  (cytosol)
   Genes: K9I_RS0108350

15. N-Formyl-L-aspartate amidohydrolase (NFASPAH)
   Water + N-Formyl-L-aspartate <-> L-aspartate + Formate  (cytosol)
   Genes: K9I_RS0107875